Reactions with no subsystem in an organism or community that the file does not name (part 2 of 3)
Subsystem of Model Exported from COBRA Toolbox (emilpaulitz/PCM), a genome-scale metabolic model of an organism or community that the file does not name. It holds 681 reactions and 460 genes.

- [PR0101] Isopentenyl_diphosphate + all-trans-Pentaprenyl diphosphate -> Diphosphate, Pyrophosphate + all-trans-Hexaprenyl diphosphate in the chloroplast. PPTT, encoded by ATAre_6_4G43870. Imported from aragem model, gpr from Uniprot
- [PR0101] Isopentenyl_diphosphate + all-trans-Octaprenyl diphosphate -> Diphosphate, Pyrophosphate + all-trans-Nonaprenyl diphosphate in the chloroplast. (E)-octaprenyl-diphosphate:isopentenyl-diphosphate octaprenyltranstransferase, encoded by ATAre_6_2G18530. Imported from aragem model, gpr from Uniprot
- [PR0101] Isopentenyl_diphosphate + all-trans-Octaprenyl diphosphate -> Diphosphate, Pyrophosphate + all-trans-Nonaprenyl diphosphate in the chloroplast. (E)-octaprenyl-diphosphate:isopentenyl-diphosphate octaprenyltranstransferase, encoded by ATAre_6_3G23510. Imported from aragem model, gpr from Uniprot
- [PR0101] Isopentenyl_diphosphate + all-trans-Octaprenyl diphosphate -> Diphosphate, Pyrophosphate + all-trans-Nonaprenyl diphosphate in the chloroplast. (E)-octaprenyl-diphosphate:isopentenyl-diphosphate octaprenyltranstransferase, encoded by ATAre_6_3G23540. Imported from aragem model, gpr from Uniprot
- [PR0101] Isopentenyl_diphosphate + all-trans-Octaprenyl diphosphate -> Diphosphate, Pyrophosphate + all-trans-Nonaprenyl diphosphate in the chloroplast. (E)-octaprenyl-diphosphate:isopentenyl-diphosphate octaprenyltranstransferase, encoded by ATAre_6_3G23560. Imported from aragem model, gpr from Uniprot
- [PR0101] Isopentenyl_diphosphate + all-trans-Octaprenyl diphosphate -> Diphosphate, Pyrophosphate + all-trans-Nonaprenyl diphosphate in the chloroplast. (E)-octaprenyl-diphosphate:isopentenyl-diphosphate octaprenyltranstransferase, encoded by ATAre_6_3G37910. Imported from aragem model, gpr from Uniprot
- [PR0101] Isopentenyl_diphosphate + all-trans-Octaprenyl diphosphate -> Diphosphate, Pyrophosphate + all-trans-Nonaprenyl diphosphate in the chloroplast. (E)-octaprenyl-diphosphate:isopentenyl-diphosphate octaprenyltranstransferase, encoded by ATAre_6_4G43870. Imported from aragem model, gpr from Uniprot
- [PR0101] Isopentenyl_diphosphate + di-trans,poly-cis-Decaprenyl diphosphate -> Diphosphate, Pyrophosphate + di-trans,poly-cis-Undecaprenyl diphosphate in the chloroplast. di-trans,poly-cis-decaprenyl-diphosphate:isopentenyl-diphosphate undecaprenylcistransferase, encoded by ATAre_6_2G18530. Imported from aragem model, gpr from Uniprot
- [PR0101] Isopentenyl_diphosphate + di-trans,poly-cis-Decaprenyl diphosphate -> Diphosphate, Pyrophosphate + di-trans,poly-cis-Undecaprenyl diphosphate in the chloroplast. di-trans,poly-cis-decaprenyl-diphosphate:isopentenyl-diphosphate undecaprenylcistransferase, encoded by ATAre_6_3G23510. Imported from aragem model, gpr from Uniprot
- [PR0101] Isopentenyl_diphosphate + di-trans,poly-cis-Decaprenyl diphosphate -> Diphosphate, Pyrophosphate + di-trans,poly-cis-Undecaprenyl diphosphate in the chloroplast. di-trans,poly-cis-decaprenyl-diphosphate:isopentenyl-diphosphate undecaprenylcistransferase, encoded by ATAre_6_3G23540. Imported from aragem model, gpr from Uniprot
- [PR0101] Isopentenyl_diphosphate + di-trans,poly-cis-Decaprenyl diphosphate -> Diphosphate, Pyrophosphate + di-trans,poly-cis-Undecaprenyl diphosphate in the chloroplast. di-trans,poly-cis-decaprenyl-diphosphate:isopentenyl-diphosphate undecaprenylcistransferase, encoded by ATAre_6_3G23560. Imported from aragem model, gpr from Uniprot
- [PR0101] Isopentenyl_diphosphate + di-trans,poly-cis-Decaprenyl diphosphate -> Diphosphate, Pyrophosphate + di-trans,poly-cis-Undecaprenyl diphosphate in the chloroplast. di-trans,poly-cis-decaprenyl-diphosphate:isopentenyl-diphosphate undecaprenylcistransferase, encoded by ATAre_6_3G37910. Imported from aragem model, gpr from Uniprot
- [PR0101] Isopentenyl_diphosphate + di-trans,poly-cis-Decaprenyl diphosphate -> Diphosphate, Pyrophosphate + di-trans,poly-cis-Undecaprenyl diphosphate in the chloroplast. di-trans,poly-cis-decaprenyl-diphosphate:isopentenyl-diphosphate undecaprenylcistransferase, encoded by ATAre_6_4G43870. Imported from aragem model, gpr from Uniprot
- [PR0101] Isopentenyl_diphosphate + trans,trans,cis-Geranylgeranyl diphosphate -> Diphosphate, Pyrophosphate + di-trans,poly-cis-Pentaprenyl diphosphate in the chloroplast. trans,trans,cis-geranylgeranyl-diphosphate:isopentenyl-diphosphate geranylgeranylcistransferase;, encoded by ATAre_6_2G18530. Imported from aragem model, gpr from Uniprot
- [PR0101] Isopentenyl_diphosphate + di-trans,poly-cis-Pentaprenyl diphosphate -> Diphosphate, Pyrophosphate + di-trans,poly-cis-Hexaprenyl diphosphate in the chloroplast. ditrans,dicis-pentaprenyl-diphosphate:isopentenyl-diphosphate pentaprenylcistransferase, encoded by ATAre_6_2G18530. Imported from aragem model, gpr from Uniprot
- [PR0101] Isopentenyl_diphosphate + di-trans,poly-cis-Hexaprenyl diphosphate -> Diphosphate, Pyrophosphate + di-trans,poly-cis-Heptaprenyl diphosphate in the chloroplast. ditrans,tricis-hexaprenyl-diphosphate:isopentenyl-diphosphate hexaprenylcistransferase, encoded by ATAre_6_2G18530. Imported from aragem model, gpr from Uniprot
- [PR0101] Isopentenyl_diphosphate + di-trans,poly-cis-Heptaprenyl diphosphate -> Diphosphate, Pyrophosphate + di-trans,poly-cis-Octaprenyl diphosphate in the chloroplast. ditrans,tetracis-heptaprenyl-diphosphate:isopentenyl-diphosphate heptaprenylcistransferase, encoded by ATAre_6_2G18530. Imported from aragem model, gpr from Uniprot
- [PR0101] Isopentenyl_diphosphate + di-trans,poly-cis-Octaprenyl diphosphate -> Diphosphate, Pyrophosphate + di-trans,poly-cis-Nonaprenyl diphosphate in the chloroplast. ditrans,pentacis-octaprenyl-diphosphate:isopentenyl-diphosphate octaprenylcistransferase, encoded by ATAre_6_2G18530. Imported from aragem model, gpr from Uniprot
- [PR0101] Isopentenyl_diphosphate + di-trans,poly-cis-Nonaprenyl diphosphate -> Diphosphate, Pyrophosphate + di-trans,poly-cis-Decaprenyl diphosphate in the chloroplast. ditrans,hexacis-nonaprenyl-diphosphate:isopentenyl-diphosphate nonaprenylcistransferase, encoded by ATAre_6_2G18530. Imported from aragem model, gpr from Uniprot
- [PR0101] Isopentenyl_diphosphate + di-trans,poly-cis-Nonaprenyl diphosphate -> Diphosphate, Pyrophosphate + di-trans,poly-cis-Decaprenyl diphosphate in the chloroplast. ditrans,hexacis-nonaprenyl-diphosphate:isopentenyl-diphosphate nonaprenylcistransferase, encoded by ATAre_6_3G23510. Imported from aragem model, gpr from Uniprot
- [PR0101] Isopentenyl_diphosphate + di-trans,poly-cis-Nonaprenyl diphosphate -> Diphosphate, Pyrophosphate + di-trans,poly-cis-Decaprenyl diphosphate in the chloroplast. ditrans,hexacis-nonaprenyl-diphosphate:isopentenyl-diphosphate nonaprenylcistransferase, encoded by ATAre_6_3G23540. Imported from aragem model, gpr from Uniprot
- [PR0101] Isopentenyl_diphosphate + di-trans,poly-cis-Nonaprenyl diphosphate -> Diphosphate, Pyrophosphate + di-trans,poly-cis-Decaprenyl diphosphate in the chloroplast. ditrans,hexacis-nonaprenyl-diphosphate:isopentenyl-diphosphate nonaprenylcistransferase, encoded by ATAre_6_3G23560. Imported from aragem model, gpr from Uniprot
- [PR0101] Isopentenyl_diphosphate + di-trans,poly-cis-Nonaprenyl diphosphate -> Diphosphate, Pyrophosphate + di-trans,poly-cis-Decaprenyl diphosphate in the chloroplast. ditrans,hexacis-nonaprenyl-diphosphate:isopentenyl-diphosphate nonaprenylcistransferase, encoded by ATAre_6_3G37910. Imported from aragem model, gpr from Uniprot
- [PR0101] Isopentenyl_diphosphate + di-trans,poly-cis-Nonaprenyl diphosphate -> Diphosphate, Pyrophosphate + di-trans,poly-cis-Decaprenyl diphosphate in the chloroplast. ditrans,hexacis-nonaprenyl-diphosphate:isopentenyl-diphosphate nonaprenylcistransferase, encoded by ATAre_6_4G43870. Imported from aragem model, gpr from Uniprot
- [PR0101] Isopentenyl_diphosphate + di-trans,poly-cis-Octaprenyl diphosphate -> Diphosphate, Pyrophosphate + di-trans,poly-cis-Nonaprenyl diphosphate in the chloroplast. ditrans,pentacis-octaprenyl-diphosphate:isopentenyl-diphosphate octaprenylcistransferase, encoded by ATAre_6_3G23510. Imported from aragem model, gpr from Uniprot
- [PR0101] Isopentenyl_diphosphate + di-trans,poly-cis-Octaprenyl diphosphate -> Diphosphate, Pyrophosphate + di-trans,poly-cis-Nonaprenyl diphosphate in the chloroplast. ditrans,pentacis-octaprenyl-diphosphate:isopentenyl-diphosphate octaprenylcistransferase, encoded by ATAre_6_3G23540. Imported from aragem model, gpr from Uniprot
- [PR0101] Isopentenyl_diphosphate + di-trans,poly-cis-Octaprenyl diphosphate -> Diphosphate, Pyrophosphate + di-trans,poly-cis-Nonaprenyl diphosphate in the chloroplast. ditrans,pentacis-octaprenyl-diphosphate:isopentenyl-diphosphate octaprenylcistransferase, encoded by ATAre_6_3G23560. Imported from aragem model, gpr from Uniprot
- [PR0101] Isopentenyl_diphosphate + di-trans,poly-cis-Octaprenyl diphosphate -> Diphosphate, Pyrophosphate + di-trans,poly-cis-Nonaprenyl diphosphate in the chloroplast. ditrans,pentacis-octaprenyl-diphosphate:isopentenyl-diphosphate octaprenylcistransferase, encoded by ATAre_6_3G37910. Imported from aragem model, gpr from Uniprot
- [PR0101] Isopentenyl_diphosphate + di-trans,poly-cis-Octaprenyl diphosphate -> Diphosphate, Pyrophosphate + di-trans,poly-cis-Nonaprenyl diphosphate in the chloroplast. ditrans,pentacis-octaprenyl-diphosphate:isopentenyl-diphosphate octaprenylcistransferase, encoded by ATAre_6_4G43870. Imported from aragem model, gpr from Uniprot
- [PR0101] Isopentenyl_diphosphate + di-trans,poly-cis-Heptaprenyl diphosphate -> Diphosphate, Pyrophosphate + di-trans,poly-cis-Octaprenyl diphosphate in the chloroplast. ditrans,tetracis-heptaprenyl-diphosphate:isopentenyl-diphosphate heptaprenylcistransferase, encoded by ATAre_6_3G23510. Imported from aragem model, gpr from Uniprot
- [PR0101] Isopentenyl_diphosphate + di-trans,poly-cis-Heptaprenyl diphosphate -> Diphosphate, Pyrophosphate + di-trans,poly-cis-Octaprenyl diphosphate in the chloroplast. ditrans,tetracis-heptaprenyl-diphosphate:isopentenyl-diphosphate heptaprenylcistransferase, encoded by ATAre_6_3G23540. Imported from aragem model, gpr from Uniprot
- [PR0101] Isopentenyl_diphosphate + di-trans,poly-cis-Heptaprenyl diphosphate -> Diphosphate, Pyrophosphate + di-trans,poly-cis-Octaprenyl diphosphate in the chloroplast. ditrans,tetracis-heptaprenyl-diphosphate:isopentenyl-diphosphate heptaprenylcistransferase, encoded by ATAre_6_3G23560. Imported from aragem model, gpr from Uniprot
- [PR0101] Isopentenyl_diphosphate + di-trans,poly-cis-Heptaprenyl diphosphate -> Diphosphate, Pyrophosphate + di-trans,poly-cis-Octaprenyl diphosphate in the chloroplast. ditrans,tetracis-heptaprenyl-diphosphate:isopentenyl-diphosphate heptaprenylcistransferase, encoded by ATAre_6_3G37910. Imported from aragem model, gpr from Uniprot
- [PR0101] Isopentenyl_diphosphate + di-trans,poly-cis-Heptaprenyl diphosphate -> Diphosphate, Pyrophosphate + di-trans,poly-cis-Octaprenyl diphosphate in the chloroplast. ditrans,tetracis-heptaprenyl-diphosphate:isopentenyl-diphosphate heptaprenylcistransferase, encoded by ATAre_6_4G43870. Imported from aragem model, gpr from Uniprot
- [PR0101] Isopentenyl_diphosphate + di-trans,poly-cis-Hexaprenyl diphosphate -> Diphosphate, Pyrophosphate + di-trans,poly-cis-Heptaprenyl diphosphate in the chloroplast. ditrans,tricis-hexaprenyl-diphosphate:isopentenyl-diphosphate hexaprenylcistransferase, encoded by ATAre_6_3G23510. Imported from aragem model, gpr from Uniprot
- [PR0101] Isopentenyl_diphosphate + di-trans,poly-cis-Hexaprenyl diphosphate -> Diphosphate, Pyrophosphate + di-trans,poly-cis-Heptaprenyl diphosphate in the chloroplast. ditrans,tricis-hexaprenyl-diphosphate:isopentenyl-diphosphate hexaprenylcistransferase, encoded by ATAre_6_3G23540. Imported from aragem model, gpr from Uniprot
- [PR0101] Isopentenyl_diphosphate + di-trans,poly-cis-Hexaprenyl diphosphate -> Diphosphate, Pyrophosphate + di-trans,poly-cis-Heptaprenyl diphosphate in the chloroplast. ditrans,tricis-hexaprenyl-diphosphate:isopentenyl-diphosphate hexaprenylcistransferase, encoded by ATAre_6_3G23560. Imported from aragem model, gpr from Uniprot
- [PR0101] Isopentenyl_diphosphate + di-trans,poly-cis-Hexaprenyl diphosphate -> Diphosphate, Pyrophosphate + di-trans,poly-cis-Heptaprenyl diphosphate in the chloroplast. ditrans,tricis-hexaprenyl-diphosphate:isopentenyl-diphosphate hexaprenylcistransferase, encoded by ATAre_6_3G37910. Imported from aragem model, gpr from Uniprot
- [PR0101] Isopentenyl_diphosphate + di-trans,poly-cis-Hexaprenyl diphosphate -> Diphosphate, Pyrophosphate + di-trans,poly-cis-Heptaprenyl diphosphate in the chloroplast. ditrans,tricis-hexaprenyl-diphosphate:isopentenyl-diphosphate hexaprenylcistransferase, encoded by ATAre_6_4G43870. Imported from aragem model, gpr from Uniprot
- [PR0101] Isopentenyl_diphosphate + di-trans,poly-cis-Pentaprenyl diphosphate -> Diphosphate, Pyrophosphate + di-trans,poly-cis-Hexaprenyl diphosphate in the chloroplast. ditrans,dicis-pentaprenyl-diphosphate:isopentenyl-diphosphate pentaprenylcistransferase, encoded by ATAre_6_3G23510. Imported from aragem model, gpr from Uniprot
- [PR0101] Isopentenyl_diphosphate + di-trans,poly-cis-Pentaprenyl diphosphate -> Diphosphate, Pyrophosphate + di-trans,poly-cis-Hexaprenyl diphosphate in the chloroplast. ditrans,dicis-pentaprenyl-diphosphate:isopentenyl-diphosphate pentaprenylcistransferase, encoded by ATAre_6_3G23540. Imported from aragem model, gpr from Uniprot
- [PR0101] Isopentenyl_diphosphate + di-trans,poly-cis-Pentaprenyl diphosphate -> Diphosphate, Pyrophosphate + di-trans,poly-cis-Hexaprenyl diphosphate in the chloroplast. ditrans,dicis-pentaprenyl-diphosphate:isopentenyl-diphosphate pentaprenylcistransferase, encoded by ATAre_6_3G23560. Imported from aragem model, gpr from Uniprot
- [PR0101] Isopentenyl_diphosphate + di-trans,poly-cis-Pentaprenyl diphosphate -> Diphosphate, Pyrophosphate + di-trans,poly-cis-Hexaprenyl diphosphate in the chloroplast. ditrans,dicis-pentaprenyl-diphosphate:isopentenyl-diphosphate pentaprenylcistransferase, encoded by ATAre_6_3G37910. Imported from aragem model, gpr from Uniprot
- [PR0101] Isopentenyl_diphosphate + di-trans,poly-cis-Pentaprenyl diphosphate -> Diphosphate, Pyrophosphate + di-trans,poly-cis-Hexaprenyl diphosphate in the chloroplast. ditrans,dicis-pentaprenyl-diphosphate:isopentenyl-diphosphate pentaprenylcistransferase, encoded by ATAre_6_4G43870. Imported from aragem model, gpr from Uniprot
- [PR0101] Isopentenyl_diphosphate + trans,trans,cis-Geranylgeranyl diphosphate -> Diphosphate, Pyrophosphate + di-trans,poly-cis-Pentaprenyl diphosphate in the chloroplast. trans,trans,cis-geranylgeranyl-diphosphate:isopentenyl-diphosphate geranylgeranylcistransferase;, encoded by ATAre_6_3G23510. Imported from aragem model, gpr from Uniprot
- [PR0101] Isopentenyl_diphosphate + trans,trans,cis-Geranylgeranyl diphosphate -> Diphosphate, Pyrophosphate + di-trans,poly-cis-Pentaprenyl diphosphate in the chloroplast. trans,trans,cis-geranylgeranyl-diphosphate:isopentenyl-diphosphate geranylgeranylcistransferase;, encoded by ATAre_6_3G23540. Imported from aragem model, gpr from Uniprot
- [PR0101] Isopentenyl_diphosphate + trans,trans,cis-Geranylgeranyl diphosphate -> Diphosphate, Pyrophosphate + di-trans,poly-cis-Pentaprenyl diphosphate in the chloroplast. trans,trans,cis-geranylgeranyl-diphosphate:isopentenyl-diphosphate geranylgeranylcistransferase;, encoded by ATAre_6_3G23560. Imported from aragem model, gpr from Uniprot
- [PR0101] Isopentenyl_diphosphate + trans,trans,cis-Geranylgeranyl diphosphate -> Diphosphate, Pyrophosphate + di-trans,poly-cis-Pentaprenyl diphosphate in the chloroplast. trans,trans,cis-geranylgeranyl-diphosphate:isopentenyl-diphosphate geranylgeranylcistransferase;, encoded by ATAre_6_3G37910. Imported from aragem model, gpr from Uniprot
- [PR0101] Isopentenyl_diphosphate + trans,trans,cis-Geranylgeranyl diphosphate -> Diphosphate, Pyrophosphate + di-trans,poly-cis-Pentaprenyl diphosphate in the chloroplast. trans,trans,cis-geranylgeranyl-diphosphate:isopentenyl-diphosphate geranylgeranylcistransferase;, encoded by ATAre_6_4G43870. Imported from aragem model, gpr from Uniprot
- 1-Carboxyvinyl carboxyphosphonate -> Carboxyphosphonopyruvate in the chloroplast. 1-carboxyvinyl carboxyphosphonate phosphorylmutase, encoded by ATAre_6_1G29680. Evidence and GPR from Uniprot or BRENDA
- Carboxyphosphonopyruvate -> 3-(Hydrohydroxyphosphoryl)pyruvate + CO2, carbon dioxide in the chloroplast. carboxyphosphonopyruvate carboxy-lyase, encoded by ATAre_6_1G29680. Evidence and GPR from Uniprot or BRENDA
- Carboxyphosphonopyruvate -> 3-(Hydrohydroxyphosphoryl)pyruvate + CO2, carbon dioxide in the chloroplast. carboxyphosphonopyruvate carboxy-lyase, encoded by ATAre_6_1G68580. Evidence and GPR from Uniprot or BRENDA
- 1-Carboxyvinyl carboxyphosphonate -> Carboxyphosphonopyruvate in the chloroplast. 1-carboxyvinyl carboxyphosphonate phosphorylmutase, encoded by ATAre_6_1G68580. Evidence and GPR from Uniprot or BRENDA
- Lysine + NAD+ -> NADH + H+, proton + (S)-2,3,4,5-Tetrahydropyridine-2-carboxylate + Ammonia in the chloroplast. L-lysine:NAD+ 6-oxidoreductase (deaminating), no gene assigned. Evidence and GPR from Uniprot or BRENDA
- 2 Ascorbate + Violaxanthin -> 2 H2O, water + 2 Dehydroascorbate + Zeaxanthin in the chloroplast. violaxanthin:ascorbate oxidoreductase, encoded by ATAre_6_1G17340. Imported from aragem model, gpr from Uniprot
- L-Alanyl-D-glutamate -> L-Alanyl-L-glutamate in the chloroplast. L-alanyl-D-glutamate epimerase, no gene assigned. Evidence and GPR from Uniprot or BRENDA
- O2, oxygen + S-Sulfanylglutathione -> S-Sulfinatoglutathione in the chloroplast. R11946, no gene assigned. Evidence and GPR from Uniprot or BRENDA
- Glutaredoxin + ROOH -> H2O, water + ROH + Glutaredoxin disulfide in the chloroplast. glutaredoxin:hydroperoxide oxidoreductase, encoded by ATAre_6_3G48120. Evidence and GPR from Uniprot or BRENDA
- prot_pool -> prot_A0A1I9LMN9 in the chloroplast. usage_prot_A0A1I9LMN9, encoded by At3g55870.
- prot_pool -> prot_B9DFU2 in the chloroplast. usage_prot_B9DFU2, encoded by At2g26170.
- prot_pool -> prot_G00002 in the chloroplast. usage_prot_G00002, encoded by ATAre_6_1G42280.
- prot_pool -> prot_G00003 in the chloroplast. usage_prot_G00003, encoded by ATAre_6_1G17310.
- prot_pool -> prot_G00006 in the chloroplast. usage_prot_G00006, encoded by ATAre_6_1G14450.
- prot_pool -> prot_G00007 in the chloroplast. usage_prot_G00007, encoded by ATAre_6_1G37720.
- prot_pool -> prot_G00008 in the chloroplast. usage_prot_G00008, encoded by ATAre_6_1G31840.
- prot_pool -> prot_G00009 in the chloroplast. usage_prot_G00009, encoded by ATAre_6_1G19520.
- prot_pool -> prot_G00010 in the chloroplast. usage_prot_G00010, encoded by ATAre_6_1G48900.
- prot_pool -> prot_G00011 in the chloroplast. usage_prot_G00011, encoded by ATAre_6_1G18560.
- prot_pool -> prot_G00012 in the chloroplast. usage_prot_G00012, encoded by ATAre_6_1G36710.
- prot_pool -> prot_G00013 in the chloroplast. usage_prot_G00013, encoded by ATAre_6_1G39130.
- prot_pool -> prot_G00027 in the chloroplast. usage_prot_G00027, encoded by ATAre_6_1G17340.
- prot_pool -> prot_G00028 in the chloroplast. usage_prot_G00028, encoded by ATAre_6_1G28220.
- prot_pool -> prot_G00029 in the chloroplast. usage_prot_G00029, encoded by ATAre_6_1G31540.
- prot_pool -> prot_G00033 in the chloroplast. usage_prot_G00033, encoded by ATAre_6_1G54850.
- prot_pool -> prot_G00034 in the chloroplast. usage_prot_G00034, encoded by ATAre_6_1G63700.
- prot_pool -> prot_G00037 in the chloroplast. usage_prot_G00037, encoded by ATAre_6_1G38740.
- prot_pool -> prot_G00046 in the chloroplast. usage_prot_G00046, encoded by ATAre_6_1G26490.
- prot_pool -> prot_G00047 in the chloroplast. usage_prot_G00047, encoded by ATAre_6_1G25810.
- prot_pool -> prot_G00052 in the chloroplast. usage_prot_G00052, encoded by ATAre_6_1G12380.
- prot_pool -> prot_G00054 in the chloroplast. usage_prot_G00054, encoded by ATAre_6_1G57200.
- prot_pool -> prot_G00058 in the chloroplast. usage_prot_G00058, encoded by ATAre_6_1G50260.
- prot_pool -> prot_G00064 in the chloroplast. usage_prot_G00064, encoded by ATAre_6_1G56120.
- prot_pool -> prot_G00069 in the chloroplast. usage_prot_G00069, encoded by ATAre_6_1G66940.
- prot_pool -> prot_G00073 in the chloroplast. usage_prot_G00073, encoded by ATAre_6_1G41180.
- prot_pool -> prot_G00081 in the chloroplast. usage_prot_G00081, encoded by ATAre_6_1G65720.
- prot_pool -> prot_G00083 in the chloroplast. usage_prot_G00083, encoded by ATAre_6_1G14930.
- prot_pool -> prot_G00084 in the chloroplast. usage_prot_G00084, encoded by ATAre_6_1G50190.
- prot_pool -> prot_G00085 in the chloroplast. usage_prot_G00085, encoded by ATAre_6_1G42010.
- prot_pool -> prot_G00087 in the chloroplast. usage_prot_G00087, encoded by ATAre_6_1G30640.
- prot_pool -> prot_G00089 in the chloroplast. usage_prot_G00089, encoded by ATAre_6_1G27260.
- prot_pool -> prot_G00090 in the chloroplast. usage_prot_G00090, encoded by ATAre_6_1G51870.
- prot_pool -> prot_G00094 in the chloroplast. usage_prot_G00094, encoded by ATAre_6_1G68980.
- prot_pool -> prot_G00097 in the chloroplast. usage_prot_G00097, encoded by ATAre_6_1G24990.
- prot_pool -> prot_G00099 in the chloroplast. usage_prot_G00099, encoded by ATAre_6_1G70500.
- prot_pool -> prot_G00102 in the chloroplast. usage_prot_G00102, encoded by ATAre_6_1G54420.
- prot_pool -> prot_G00104 in the chloroplast. usage_prot_G00104, encoded by ATAre_6_1G37740.
- prot_pool -> prot_G00108 in the chloroplast. usage_prot_G00108, encoded by ATAre_6_1G27400.
- prot_pool -> prot_G00109 in the chloroplast. usage_prot_G00109, encoded by ATAre_6_1G38800.
- prot_pool -> prot_G00110 in the chloroplast. usage_prot_G00110, encoded by ATAre_6_1G59650.
- prot_pool -> prot_G00115 in the chloroplast. usage_prot_G00115, encoded by ATAre_6_1G60370.
- prot_pool -> prot_G00118 in the chloroplast. usage_prot_G00118, encoded by ATAre_6_1G59830.
- prot_pool -> prot_G00123 in the chloroplast. usage_prot_G00123, encoded by ATAre_6_1G57670.
- prot_pool -> prot_G00126 in the chloroplast. usage_prot_G00126, encoded by ATAre_6_1G24410.
- prot_pool -> prot_G00131 in the chloroplast. usage_prot_G00131, encoded by ATAre_6_1G36500.
- prot_pool -> prot_G00136 in the chloroplast. usage_prot_G00136, encoded by ATAre_6_1G54020.
- prot_pool -> prot_G00146 in the chloroplast. usage_prot_G00146, encoded by ATAre_6_1G12510.
- prot_pool -> prot_G00148 in the chloroplast. usage_prot_G00148, encoded by ATAre_6_1G12050.
- prot_pool -> prot_G00150 in the chloroplast. usage_prot_G00150, encoded by ATAre_6_1G28410.
- prot_pool -> prot_G00155 in the chloroplast. usage_prot_G00155, encoded by ATAre_6_1G41650.
- prot_pool -> prot_G00156 in the chloroplast. usage_prot_G00156, encoded by ATAre_6_1G65710.
- prot_pool -> prot_G00159 in the chloroplast. usage_prot_G00159, encoded by ATAre_6_1G32950.
- prot_pool -> prot_G00163 in the chloroplast. usage_prot_G00163, encoded by ATAre_6_1G32390.
- prot_pool -> prot_G00165 in the chloroplast. usage_prot_G00165, encoded by ATAre_6_1G18150.
- prot_pool -> prot_G00170 in the chloroplast. usage_prot_G00170, encoded by ATAre_6_1G37840.
- prot_pool -> prot_G00173 in the chloroplast. usage_prot_G00173, encoded by ATAre_6_1G18620.
- prot_pool -> prot_G00179 in the chloroplast. usage_prot_G00179, encoded by ATAre_6_1G71810.
- prot_pool -> prot_G00192 in the chloroplast. usage_prot_G00192, encoded by ATAre_6_1G32470.
- prot_pool -> prot_G00196 in the chloroplast. usage_prot_G00196, encoded by ATAre_6_1G17300.
- prot_pool -> prot_G00201 in the chloroplast. usage_prot_G00201, encoded by ATAre_6_1G66520.
- prot_pool -> prot_G00202 in the chloroplast. usage_prot_G00202, encoded by ATAre_6_1G19650.
- prot_pool -> prot_G00207 in the chloroplast. usage_prot_G00207, encoded by ATAre_6_1G37750.
- prot_pool -> prot_G00209 in the chloroplast. usage_prot_G00209, encoded by ATAre_6_1G70960.
- prot_pool -> prot_G00212 in the chloroplast. usage_prot_G00212, encoded by ATAre_6_1G44320.
- prot_pool -> prot_G00214 in the chloroplast. usage_prot_G00214, encoded by ATAre_6_1G66360.
- prot_pool -> prot_G00225 in the chloroplast. usage_prot_G00225, encoded by ATAre_6_1G47150.
- prot_pool -> prot_G00228 in the chloroplast. usage_prot_G00228, encoded by ATAre_6_1G38400.
- prot_pool -> prot_G00229 in the chloroplast. usage_prot_G00229, encoded by ATAre_6_1G40680.
- prot_pool -> prot_G00234 in the chloroplast. usage_prot_G00234, encoded by ATAre_6_1G69860.
- prot_pool -> prot_G00237 in the chloroplast. usage_prot_G00237, encoded by ATAre_6_1G45420.
- prot_pool -> prot_G00245 in the chloroplast. usage_prot_G00245, encoded by ATAre_6_1G15470.
- prot_pool -> prot_G00246 in the chloroplast. usage_prot_G00246, encoded by ATAre_6_1G61790.
- prot_pool -> prot_G00250 in the chloroplast. usage_prot_G00250, encoded by ATAre_6_1G17280.
- prot_pool -> prot_G00263 in the chloroplast. usage_prot_G00263, encoded by ATAre_6_1G66170.
- prot_pool -> prot_G00266 in the chloroplast. usage_prot_G00266, encoded by ATAre_6_1G56150.
- prot_pool -> prot_G00272 in the chloroplast. usage_prot_G00272, encoded by ATAre_6_1G72020.
- prot_pool -> prot_G00275 in the chloroplast. usage_prot_G00275, encoded by ATAre_6_1G69540.
- prot_pool -> prot_G00278 in the chloroplast. usage_prot_G00278, encoded by ATAre_6_1G58620.
- prot_pool -> prot_G00282 in the chloroplast. usage_prot_G00282, encoded by ATAre_6_1G30420.
- prot_pool -> prot_G00286 in the chloroplast. usage_prot_G00286, encoded by ATAre_6_1G40660.
- prot_pool -> prot_G00287 in the chloroplast. usage_prot_G00287, encoded by ATAre_6_1G10090.
- prot_pool -> prot_G00291 in the chloroplast. usage_prot_G00291, encoded by ATAre_6_1G59230.
- prot_pool -> prot_G00292 in the chloroplast. usage_prot_G00292, encoded by ATAre_6_1G17040.
- prot_pool -> prot_G00307 in the chloroplast. usage_prot_G00307, encoded by ATAre_6_1G17160.
- prot_pool -> prot_G00309 in the chloroplast. usage_prot_G00309, encoded by ATAre_6_1G38280.
- prot_pool -> prot_G00310 in the chloroplast. usage_prot_G00310, encoded by ATAre_6_1G36100.
- prot_pool -> prot_G00312 in the chloroplast. usage_prot_G00312, encoded by ATAre_6_1G24700.
- prot_pool -> prot_G00314 in the chloroplast. usage_prot_G00314, encoded by ATAre_6_1G64560.
- prot_pool -> prot_G00315 in the chloroplast. usage_prot_G00315, encoded by ATAre_6_1G45480.
- prot_pool -> prot_G00323 in the chloroplast. usage_prot_G00323, encoded by ATAre_6_1G71990.
- prot_pool -> prot_G00326 in the chloroplast. usage_prot_G00326, encoded by ATAre_6_1G44310.
- prot_pool -> prot_G00329 in the chloroplast. usage_prot_G00329, encoded by ATAre_6_1G36940.
- prot_pool -> prot_G00335 in the chloroplast. usage_prot_G00335, encoded by ATAre_6_1G29840.
- prot_pool -> prot_G00337 in the chloroplast. usage_prot_G00337, encoded by ATAre_6_1G68580.
- prot_pool -> prot_G00339 in the chloroplast. usage_prot_G00339, encoded by ATAre_6_1G29680.
- prot_pool -> prot_G00346 in the chloroplast. usage_prot_G00346, encoded by ATAre_6_1G61710.
- prot_pool -> prot_G00349 in the chloroplast. usage_prot_G00349, encoded by ATAre_6_1G64300.
- prot_pool -> prot_G00354 in the chloroplast. usage_prot_G00354, encoded by ATAre_6_1G42300.
- prot_pool -> prot_G00358 in the chloroplast. usage_prot_G00358, encoded by ATAre_6_1G22860.
- prot_pool -> prot_G00366 in the chloroplast. usage_prot_G00366, encoded by ATAre_6_1G59380.
- prot_pool -> prot_G00373 in the chloroplast. usage_prot_G00373, encoded by ATAre_6_1G40310.
- prot_pool -> prot_G00377 in the chloroplast. usage_prot_G00377, encoded by ATAre_6_1G62690.
- prot_pool -> prot_G00378 in the chloroplast. usage_prot_G00378, encoded by ATAre_6_1G38410.
- prot_pool -> prot_G00379 in the chloroplast. usage_prot_G00379, encoded by ATAre_6_1G49680.
- prot_pool -> prot_G00381 in the chloroplast. usage_prot_G00381, encoded by ATAre_6_1G26360.
- prot_pool -> prot_G00386 in the chloroplast. usage_prot_G00386, encoded by ATAre_6_1G16550.
- prot_pool -> prot_G00393 in the chloroplast. usage_prot_G00393, encoded by ATAre_6_1G38550.
- prot_pool -> prot_G00395 in the chloroplast. usage_prot_G00395, encoded by ATAre_6_1G27050.
- prot_pool -> prot_G00400 in the chloroplast. usage_prot_G00400, encoded by ATAre_6_1G50450.
- prot_pool -> prot_G00403 in the chloroplast. usage_prot_G00403, encoded by ATAre_6_1G21720.
- prot_pool -> prot_G00408 in the chloroplast. usage_prot_G00408, encoded by ATAre_6_2G27940.
- prot_pool -> prot_G00420 in the chloroplast. usage_prot_G00420, encoded by ATAre_6_2G26930.
- prot_pool -> prot_G00422 in the chloroplast. usage_prot_G00422, encoded by ATAre_6_2G33330.
- prot_pool -> prot_G00425 in the chloroplast. usage_prot_G00425, encoded by ATAre_6_2G42790.
- prot_pool -> prot_G00431 in the chloroplast. usage_prot_G00431, encoded by ATAre_6_2G42460.
- prot_pool -> prot_G00443 in the chloroplast. usage_prot_G00443, encoded by ATAre_6_2G46370.
- prot_pool -> prot_G00451 in the chloroplast. usage_prot_G00451, encoded by ATAre_6_2G43880.
- prot_pool -> prot_G00463 in the chloroplast. usage_prot_G00463, encoded by ATAre_6_2G21880.
- prot_pool -> prot_G00471 in the chloroplast. usage_prot_G00471, encoded by ATAre_6_2G42500.
- prot_pool -> prot_G00474 in the chloroplast. usage_prot_G00474, encoded by ATAre_6_2G45470.
- prot_pool -> prot_G00475 in the chloroplast. usage_prot_G00475, encoded by ATAre_6_2G18840.
- prot_pool -> prot_G00479 in the chloroplast. usage_prot_G00479, encoded by ATAre_6_2G21350.
- prot_pool -> prot_G00480 in the chloroplast. usage_prot_G00480, encoded by ATAre_6_2G41880.
- prot_pool -> prot_G00489 in the chloroplast. usage_prot_G00489, encoded by ATAre_6_2G26050.
- prot_pool -> prot_G00492 in the chloroplast. usage_prot_G00492, encoded by ATAre_6_2G22060.
- prot_pool -> prot_G00495 in the chloroplast. usage_prot_G00495, encoded by ATAre_6_2G29750.
- prot_pool -> prot_G00498 in the chloroplast. usage_prot_G00498, encoded by ATAre_6_2G13640.
- prot_pool -> prot_G00500 in the chloroplast. usage_prot_G00500, encoded by ATAre_6_2G40390.
- prot_pool -> prot_G00504 in the chloroplast. usage_prot_G00504, encoded by ATAre_6_2G44020.
- prot_pool -> prot_G00506 in the chloroplast. usage_prot_G00506, encoded by ATAre_6_2G36680.
- prot_pool -> prot_G00508 in the chloroplast. usage_prot_G00508, encoded by ATAre_6_2G27260.
- prot_pool -> prot_G00509 in the chloroplast. usage_prot_G00509, encoded by ATAre_6_2G15510.
- prot_pool -> prot_G00511 in the chloroplast. usage_prot_G00511, encoded by ATAre_6_2G25050.
- prot_pool -> prot_G00518 in the chloroplast. usage_prot_G00518, encoded by ATAre_6_2G44030.
- prot_pool -> prot_G00521 in the chloroplast. usage_prot_G00521, encoded by ATAre_6_2G11400.
- prot_pool -> prot_G00522 in the chloroplast. usage_prot_G00522, encoded by ATAre_6_2G43250.
- prot_pool -> prot_G00524 in the chloroplast. usage_prot_G00524, encoded by ATAre_6_2G28540.
- prot_pool -> prot_G00525 in the chloroplast. usage_prot_G00525, encoded by ATAre_6_2G25680.
- prot_pool -> prot_G00526 in the chloroplast. usage_prot_G00526, encoded by ATAre_6_2G21860.
- prot_pool -> prot_G00528 in the chloroplast. usage_prot_G00528, encoded by ATAre_6_2G24320.
- prot_pool -> prot_G00533 in the chloroplast. usage_prot_G00533, encoded by ATAre_6_2G29980.
- prot_pool -> prot_G00536 in the chloroplast. usage_prot_G00536, encoded by ATAre_6_2G33760.
- prot_pool -> prot_G00541 in the chloroplast. usage_prot_G00541, encoded by ATAre_6_2G16030.
- prot_pool -> prot_G00543 in the chloroplast. usage_prot_G00543, encoded by ATAre_6_2G27850.
- prot_pool -> prot_G00544 in the chloroplast. usage_prot_G00544, encoded by ATAre_6_2G17590.
- prot_pool -> prot_G00545 in the chloroplast. usage_prot_G00545, encoded by ATAre_6_2G37770.
- prot_pool -> prot_G00548 in the chloroplast. usage_prot_G00548, encoded by ATAre_6_2G39030.
- prot_pool -> prot_G00554 in the chloroplast. usage_prot_G00554, encoded by ATAre_6_2G36340.
- prot_pool -> prot_G00555 in the chloroplast. usage_prot_G00555, encoded by ATAre_6_2G20460.
- prot_pool -> prot_G00558 in the chloroplast. usage_prot_G00558, encoded by ATAre_6_2G37950.
- prot_pool -> prot_G00567 in the chloroplast. usage_prot_G00567, encoded by ATAre_6_2G41870.
- prot_pool -> prot_G00573 in the chloroplast. usage_prot_G00573, encoded by ATAre_6_2G30170.